A KEGG organism pathway
Organism: Neisseria meningitidis alpha710 (serogroup B) (Prokaryotes > Bacteria > Betaproteobacteria > Neisseria)
Derived from the reference map by orthology, which does not show that the pathway is active here.

Reaction sequence 1:
1) L-Aspartate => 4-Phospho-L-aspartate. ATP + L-Aspartate <=> ADP + 4-Phospho-L-aspartate (R00480, EC 2.7.2.4). Catalysed by aspartate kinase: NMBB_1722.
2) 4-Phospho-L-aspartate => L-Aspartate 4-semialdehyde. L-Aspartate 4-semialdehyde + Orthophosphate + NADP+ <=> 4-Phospho-L-aspartate + NADPH + H+ (R02291, EC 1.2.1.11). Catalysed by aspartate-semialdehyde dehydrogenase: asd (NMBB_2392).
3) L-Aspartate 4-semialdehyde => (2S,4S)-4-Hydroxy-2,3,4,5-tetrahydrodipicolinate. L-Aspartate 4-semialdehyde + Pyruvate <=> (2S,4S)-4-Hydroxy-2,3,4,5-tetrahydrodipicolinate + H2O (R10147, EC 4.3.3.7). Catalysed by 4-hydroxy-tetrahydrodipicolinate synthase: NMBB_1705.
4) (2S,4S)-4-Hydroxy-2,3,4,5-tetrahydrodipicolinate => 2,3,4,5-Tetrahydrodipicolinate. 2,3,4,5-Tetrahydrodipicolinate + NAD+ + H2O <=> (2S,4S)-4-Hydroxy-2,3,4,5-tetrahydrodipicolinate + NADH + H+ (R04198, EC 1.17.1.8). Catalysed by 4-hydroxy-tetrahydrodipicolinate reductase: NMBB_0215. Alternatively: 2,3,4,5-Tetrahydrodipicolinate + NADP+ + H2O <=> (2S,4S)-4-Hydroxy-2,3,4,5-tetrahydrodipicolinate + NADPH + H+ (R04199, EC 1.17.1.8). Catalysed by 4-hydroxy-tetrahydrodipicolinate reductase: NMBB_0215.
5) 2,3,4,5-Tetrahydrodipicolinate => N-Succinyl-2-L-amino-6-oxoheptanedioate. Succinyl-CoA + 2,3,4,5-Tetrahydrodipicolinate + H2O <=> CoA + N-Succinyl-2-L-amino-6-oxoheptanedioate (R04365, EC 2.3.1.117). Catalysed by 2,3,4,5-tetrahydropyridine-2,6-dicarboxylate N-succinyltransferase: NMBB_0374.
6) N-Succinyl-2-L-amino-6-oxoheptanedioate <=> N-Succinyl-LL-2,6-diaminoheptanedioate. N-Succinyl-LL-2,6-diaminoheptanedioate + 2-Oxoglutarate <=> N-Succinyl-2-L-amino-6-oxoheptanedioate + L-Glutamate (R04475, EC 2.6.1.17). Catalysed by acetylornithine/N-succinyldiaminopimelate aminotransferase: argD (NMBB_1521); N-succinyldiaminopimelate aminotransferase: NMBB_1000.
7) N-Succinyl-LL-2,6-diaminoheptanedioate => LL-2,6-Diaminoheptanedioate. N-Succinyl-LL-2,6-diaminoheptanedioate + H2O <=> Succinate + LL-2,6-Diaminoheptanedioate (R02734, EC 3.5.1.18). Catalysed by succinyl-diaminopimelate desuccinylase: NMBB_1759.
8) LL-2,6-Diaminoheptanedioate <=> meso-2,6-Diaminoheptanedioate (R02735, EC 5.1.1.7). Catalysed by diaminopimelate epimerase: NMBB_0859.
9) meso-2,6-Diaminoheptanedioate => L-Lysine. meso-2,6-Diaminoheptanedioate <=> L-Lysine + CO2 (R00451, EC 4.1.1.20). Catalysed by diaminopimelate decarboxylase: NMBB_2264.

Further reactions:
meso-2,6-Diaminoheptanedioate => UDP-N-acetylmuramoyl-L-alanyl-gamma-D-glutamyl-meso-2,6-diaminopimelate. ATP + UDP-N-acetylmuramoyl-L-alanyl-D-glutamate + meso-2,6-Diaminoheptanedioate <=> ADP + Orthophosphate + UDP-N-acetylmuramoyl-L-alanyl-gamma-D-glutamyl-meso-2,6-diaminopimelate (R02788, EC 6.3.2.13). Catalysed by UDP-N-acetylmuramoyl-L-alanyl-D-glutamate--2,6-diaminopimelate ligase: NMBB_0456.
UDP-N-acetylmuramoyl-L-alanyl-gamma-D-glutamyl-meso-2,6-diaminopimelate => UDP-N-acetylmuramoyl-L-alanyl-D-glutamyl-6-carboxy-L-lysyl-D-alanyl-D-alanine. ATP + UDP-N-acetylmuramoyl-L-alanyl-gamma-D-glutamyl-meso-2,6-diaminopimelate + D-Alanyl-D-alanine <=> ADP + Orthophosphate + UDP-N-acetylmuramoyl-L-alanyl-D-glutamyl-6-carboxy-L-lysyl-D-alanyl-D-alanine (R04617, EC 6.3.2.10). Catalysed by UDP-N-acetylmuramoyl-tripeptide--D-alanyl-D-alanine ligase: NMBB_0457.
L-Homoserine <=> L-Aspartate 4-semialdehyde. L-Homoserine + NAD+ <=> L-Aspartate 4-semialdehyde + NADH + H+ (R01773, EC 1.1.1.3). Catalysed by homoserine dehydrogenase: NMBB_1313.
L-Homoserine <=> L-Aspartate 4-semialdehyde. L-Homoserine + NADP+ <=> L-Aspartate 4-semialdehyde + NADPH + H+ (R01775, EC 1.1.1.3). Catalysed by homoserine dehydrogenase: NMBB_1313.

Compounds on the reference map, across all species:
Acetyl-CoA; 2-Oxoglutarate; L-Lysine; L-Aspartate; L-Homoserine; 2-Oxoadipate; L-Aspartate 4-semialdehyde; N6-(L-1,3-Dicarboxypropyl)-L-lysine; LL-2,6-Diaminoheptanedioate; meso-2,6-Diaminoheptanedioate; L-2-Aminoadipate; (R)-2-Hydroxybutane-1,2,4-tricarboxylate; 4-Phospho-L-aspartate; L-2-Amino-6-oxoheptanedioate; 2,3,4,5-Tetrahydrodipicolinate; (Z)-But-1-ene-1,2,4-tricarboxylate; L-2-Aminoadipate 6-semialdehyde; N6-Acetyl-LL-2,6-diaminoheptanedioate; N-Succinyl-LL-2,6-diaminoheptanedioate; N-Succinyl-2-L-amino-6-oxoheptanedioate; UDP-N-acetylmuramoyl-L-alanyl-gamma-D-glutamyl-meso-2,6-diaminopimelate; UDP-N-acetylmuramoyl-L-alanyl-D-glutamyl-6-carboxy-L-lysyl-D-alanyl-D-alanine; alpha-Aminoadipoyl-S-acyl enzyme; N-Acetyl-L-2-amino-6-oxopimelate; L-2-Aminoadipate adenylate; Homoisocitrate; L-Pyrrolysine; LysW-gamma-L-alpha-aminoadipate; LysW-gamma-L-alpha-aminoadipyl 6-phosphate; LysW-gamma-L-alpha-aminoadipate 6-semialdehyde; LysW-gamma-L-lysine; (2S,4S)-4-Hydroxy-2,3,4,5-tetrahydrodipicolinate; (2R,3R)-3-Methylornithine; (2R,3R)-3-Methylornithinyl-N6-lysine; (2R,3R)-3-Methylglutamyl-5-semialdehyde-N6-lysine

The pathway described above: Lysine biosynthesis - Neisseria meningitidis alpha710 (serogroup B)
KEGG pathway nmp00300
Class: Metabolism > Amino acid metabolism

Modules complete in this genome:
Lysine biosynthesis, succinyl-DAP pathway, aspartate => lysine (M00016)

Related pathways:
Glycolysis / Gluconeogenesis; Citrate cycle (TCA cycle); Alanine, aspartate and glutamate metabolism; Glycine, serine and threonine metabolism; Lysine degradation; Peptidoglycan biosynthesis; Pyruvate metabolism
